One subsystem of B_producta (DriesClose/Validation-PaRMMoSaHN), a genome-scale metabolic model of an organism or community that the file does not name: 19 reactions and 13 genes.

1. Pyruvate:carbon-dioxide ligase (ADP-forming), EC 6.4.1.1
   Pyruvate + ATP + H2CO3 → Phosphate + H+ + ADP + Oxaloacetate  (cytosol)
   Genes: OCPOBL_02505

2. 2-phospho-D-glycerate hydro-lyase (phosphoenolpyruvate-forming), EC 4.2.1.11
   2-Phospho-D-glycerate ⇌ H2O + Phosphoenolpyruvate  (cytosol)
   Genes: OCPOBL_03835

3. D-Fructose-1,6-bisphosphate 1-phosphohydrolase, EC 3.1.3.11
   H2O + D-fructose-1,6-bisphosphate → Phosphate + D-fructose-6-phosphate  (cytosol)
   Genes: OCPOBL_10690

4. D-glucose-6-phosphate aldose-ketose-isomerase, EC 5.3.1.9
   D-glucose-6-phosphate ⇌ D-fructose-6-phosphate  (cytosol)
   Genes: OCPOBL_16605 or OCPOBL_20340

5. beta-D-Glucose 6-phosphate ketol-isomerase, EC 5.3.1.9
   beta-D-Glucose 6-phosphate ⇌ D-fructose-6-phosphate  (cytosol)
   Genes: OCPOBL_16605 or OCPOBL_20340

6. D-fructose-1,6-bisphosphate D-glyceraldehyde-3-phosphate-lyase (glycerone-phosphate-forming), EC 4.1.2.13, 4.1.2.7
   D-fructose-1,6-bisphosphate ⇌ Glycerone-phosphate + Glyceraldehyde3-phosphate  (cytosol)
   Genes: OCPOBL_10280 or OCPOBL_11125 or OCPOBL_14685 or OCPOBL_21585

7. D-glyceraldehyde-3-phosphate aldose-ketose-isomerase, EC 5.3.1.1
   Glyceraldehyde3-phosphate ⇌ Glycerone-phosphate  (cytosol)
   Genes: OCPOBL_03765

8. Sedoheptulose 1,7-bisphosphate D-glyceraldehyde-3-phosphate-lyase, EC 4.1.2.13, 4.1.2.7
   Sedoheptulose 1,7-bisphosphate ⇌ Glycerone-phosphate + D-Erythrose4-phosphate  (cytosol)
   Genes: OCPOBL_10280 or OCPOBL_11125 or OCPOBL_14685 or OCPOBL_21585

9. D-Fructose 1-phosphate D-glyceraldehyde-3-phosphate-lyase, EC 4.1.2.13, 4.1.2.7
   D-fructose-1-phosphate ⇌ Glycerone-phosphate + D-Glyceraldehyde  (cytosol)
   Genes: OCPOBL_10280 or OCPOBL_11125 or OCPOBL_14685 or OCPOBL_21585

10. beta-D-fructose-1,6-bisphosphate D-glyceraldehyde-3-phosphate-lyase (glycerone-phosphate-forming), EC 4.1.2.13, 4.1.2.7
   1,6-di-O-phosphonato-beta-D-fructofuranose ⇌ Glycerone-phosphate + Glyceraldehyde3-phosphate  (cytosol)
   Genes: OCPOBL_10280 or OCPOBL_11125 or OCPOBL_14685 or OCPOBL_21585

11. D-Glyceraldehyde-3-phosphate:NAD+ oxidoreductase(phosphorylating), EC 1.2.1.12
   Phosphate + NAD + Glyceraldehyde3-phosphate ⇌ H+ + NADH + 1,3-Bisphospho-D-glycerate  (cytosol)
   Genes: OCPOBL_03755

12. ATP:3-phospho-D-glycerate 1-phosphotransferase, EC 2.7.2.3
   ATP + 3-Phosphoglycerate ⇌ ADP + 1,3-Bisphospho-D-glycerate  (cytosol)
   Genes: OCPOBL_03760

13. 2,3-bisphospho-D-glycerate 2-phosphohydrolase, EC 5.4.2.11, 3.1.3.13
   H2O + DPG → Phosphate + 2 H+ + 3-Phosphoglycerate  (cytosol)

14. 2-Phospho-D-glycerate 2,3-phosphomutase, EC 5.4.2.12
   2-Phospho-D-glycerate ⇌ 3-Phosphoglycerate  (cytosol)
   Genes: OCPOBL_03795

15. alpha-D-Glucose 6-phosphate ketol-isomerase, EC 5.3.1.9
   D-glucose-6-phosphate ⇌ beta-D-Glucose 6-phosphate  (cytosol)
   Genes: OCPOBL_16605 or OCPOBL_20340

16. 3-Phospho-D-erythronate hydro-lyase, EC 4.2.1.11
   3-Phospho-D-erythronate ⇌ H2O + Phosphoenol-4-deoxy-3-tetrulosonate  (cytosol)
   Genes: OCPOBL_03835

17. alpha-D-Glucose 6-phosphate ketol-isomerase, EC 5.3.1.9
   6-O-phosphonato-alpha-D-glucopyranose ⇌ 6-O-phosphonato-beta-D-fructofuranose  (cytosol)
   Genes: OCPOBL_16605 or OCPOBL_20340

18. beta-D-Fructose 1,6-bisphosphate 1-phosphohydrolase, EC 3.1.3.11
   H2O + 1,6-di-O-phosphonato-beta-D-fructofuranose → Phosphate + 6-O-phosphonato-beta-D-fructofuranose  (cytosol)
   Genes: OCPOBL_10690

19. Fructose-bisphosphatase, EC 3.1.3.11
   H2O + 1,6-di-O-phosphonato-beta-D-fructofuranose → Phosphate + D-fructose-6-phosphate  (cytosol)
   Genes: OCPOBL_10690

Subsystem: gluconeogenesis III